# De Novo Triacylglycerol Biosynthesis TG(8:0/a-17:0/a-17:0) (SMP0106540, PW107581)

Organism: Rattus norvegicus
Category: Metabolic

## Summary
A triglyceride (TG, triacylglycerol, TAG, or triacylglyceride) is an ester derived from glycerol and three fatty acids. Triglycerides are the main constituents of body fat in humans and other animals, as well as vegetable fat. They are also present in the blood to enable the bidirectional transference of adipose fat and blood glucose from the liver, and are a major component of human skin oils (Wikipedia). De novo biosynthesis of triglycerides is also known as the phosphatidic acid pathway, and it is mainly associated with the liver and adipose tissue. All membrane-localized enzymes are coloured dark green in the image. First, dihydroxyacetone phosphate (or glycerone phosphate) from glycolysis is used by the cytosolic enzyme glycerol-3-phosphate dehydrogenase [NAD(+)] to synthesize sn-glycerol 3-phosphate. Second, the mitochondrial outer membrane enzyme glycerol-3-phosphate acyltransferase esterifies an acyl-group to the sn-1 position of sn-glycerol 3-phosphate to form 1-acyl-sn-glycerol 3-phosphate (lysophosphatidic acid or LPA). The next three steps are localized to the endoplasmic reticulum membrane. The enzyme 1-acyl-sn-glycerol-3-phosphate acyltransferase converts LPA into phosphatidic acid (1,2-diacyl-sn-glycerol 3-phosphate) by esterifying an acyl-group to the sn-2 position of the glycerol backbone. Next, magnesium-dependent phosphatidate phosphatase catalyzes the conversion of phosphatidic acid into diacylglycerol. Last, the enzyme diacylglycerol O-acyltransferase synthesizes triacylglycerol from diacylglycerol and a fatty acyl-CoA.

## Reactions
1. NADH + Dihydroxyacetone phosphate + Hydrogen Ion => NAD + Glycerol 3-phosphate; catalyst: Glycerol-3-phosphate dehydrogenase [NAD(+)], cytoplasmic (Gpd1l)
2. Octanoyl-CoA + Glycerol 3-phosphate => Coenzyme A + LPA(8:0/0:0); catalyst: Glycerol-3-phosphate acyltransferase 2, mitochondrial (Gpat2)
3. Transport: LPA(8:0/0:0) [Mitochondrial Outer Membrane] => LPA(8:0/0:0) [Endoplasmic Reticulum Membrane]
4. LPA(8:0/0:0) + Anteisoheptadecanoyl-CoA => Coenzyme A + PA(8:0/a-17:0); catalyst: 1-acylglycerol-3-phosphate O-acyltransferase 1
5. PA(8:0/a-17:0) + Water => DG(8:0/a-17:0/0:0) + Phosphate; catalyst: Lipin 2
6. Anteisoheptadecanoyl-CoA + DG(8:0/a-17:0/0:0) => Coenzyme A + TG(8:0/a-17:0/a-17:0); catalyst: Diacylglycerol O-acyltransferase (Dgat1)

## Linked pathways
Glycolysis via Dihydroxyacetone phosphate

## Proteins
Glycerol-3-phosphate dehydrogenase [NAD(+)] (Gpd1l, D3ZAP9); Glycerol-3-phosphate acyltransferase 2, mitochondrial (Gpat2, D3ZI76); 1-acylglycerol-3-phosphate O-acyltransferase 1; Lipin 2; Diacylglycerol O-acyltransferase 1 (Dgat1, Q9ERM3)

## Metabolites
Anteisoheptadecanoyl-CoA; Coenzyme A; DG(8:0/a-17:0/0:0); Dihydroxyacetone phosphate; Glycerol 3-phosphate; Hydrogen Ion; LPA(8:0/0:0); NAD; NADH; Octanoyl-CoA; PA(8:0/a-17:0); Phosphate; TG(8:0/a-17:0/a-17:0); Water